pyrimidine deoxyribonucleotides biosynthesis from CTP in Haemophilus haemolyticus
Subsystem of Generated by homology with MetaCyc database (JunGeng/Microbiota-D3), a genome-scale metabolic model of Haemophilus haemolyticus. It holds 5 reactions and 5 genes.

1. CDP reductase (CDPREDUCT-RXN), EC 1.17.4.1
   CDP + Red-Thioredoxin => dCDP + Ox-Thioredoxin + H2O  (system)
   Genes: WP_005628461.1
   Rhea 28040; KEGG R02024

2. dCDP kinase (DCDPKIN-RXN), EC 2.7.4.6
   ATP + dCDP => ADP + dCTP  (system)
   Genes: WP_005625977.1 or WP_005645622.1
   Rhea 27679; KEGG R02326

3. dTMP synthase;thymidylate synthase;5,10-methylenetetrahydrofolate:dUMP C-methyltransferase (THYMIDYLATESYN-RXN), EC 2.1.1.45
   dUMP + (-)CH2H4folate => DIHYDROFOLATE-GLU-N + dTMP  (system)
   Genes: WP_005645602.1
   Rhea 12105; KEGG R02101

4. thymidylate kinase;dTMP kinase (DTMPKI-RXN), EC 2.7.4.12, 2.7.4.13, 2.7.4.9
   ATP + dTMP => ADP + dTDP  (system)
   Genes: WP_005644348.1
   Rhea 13518; KEGG R02094

5. dTDP kinase (DTDPKIN-RXN), EC 2.7.4.6
   ATP + dTDP => ADP + dTTP  (system)
   Genes: WP_005625977.1 or WP_005645622.1
   Rhea 27683; KEGG R02093

Genes: WP_005644348.1, WP_005625977.1, WP_005645622.1, WP_005628461.1, WP_005645602.1